Path2Models BMID000000140413: Lysine biosynthesis
Organism: Pirellula staleyi (strain ATCC 27377 / DSM 6068 / ICPB 4128)
12 reactions and 12 genes.
The model assigns no subsystems; reactions are grouped by the KEGG pathway of their KEGG reaction, so a group may be only a fragment of its pathway. Arrows are two-way because the pipeline did not curate directions.

reaction | equation | compartment | EC | gene rule | PMID
ATP:L-aspartate 4-phosphotransferase | ATP + L-aspartate(1-) ⇌ 4-phosphonato-L-aspartic acid(2-) + ADP | intracellular | 2.7.2.4 | Psta_4303 | -
L-Aspartate-4-semialdehyde:NADP+ oxidoreductase (phosphorylating) | H(+) + 4-phosphonato-L-aspartic acid(2-) + NADPH ⇌ L-aspartate 4-semialdehyde + NADP(+) + phosphate | intracellular | 1.2.1.11 | Psta_4218 | -
L-Homoserine:NAD+ oxidoreductase | H(+) + NADH(2-) + L-aspartate 4-semialdehyde ⇌ L-homoserine zwitterion + NAD(+) | intracellular | 1.1.1.3 | Psta_4305 | -
L-homoserine:NADP+ oxidoreductase | H(+) + L-aspartate 4-semialdehyde + NADPH ⇌ L-homoserine zwitterion + NADP(+) | intracellular | 1.1.1.3 | Psta_4305 | -
2,3,4,5-Tetrahydrodipicolinate:NADP+ oxidoreductase | H(+) + NADPH + (S)-2,3-dihydrodipicolinate ⇌ (S)-2,3,4,5-tetrahydrodipicolinate(2-) + NADP(+) | intracellular | 1.3.1.26 | Psta_0616 | -
LL-2,6-diaminoheptanedioate:2-oxoglutarate aminotransferase | H(+) + H2O + (S)-2,3,4,5-tetrahydrodipicolinate(2-) + L-glutamate ⇌ 2-oxoglutarate + (2S,6S)-2,6-diaminopimelic acid dizwitterion | intracellular | 2.6.1.83 | Psta_1914 | -
LL-2,6-Diaminoheptanedioate 2-epimerase | (2S,6S)-2,6-diaminopimelic acid dizwitterion ⇌ meso-2,6-diaminopimelic acid dizwitterion | intracellular | 5.1.1.7 | Psta_3974 | -
meso-2,6-diaminoheptanedioate carboxy-lyase (L-lysine-forming) | H(+) + meso-2,6-diaminopimelic acid dizwitterion ⇌ CO(2) + L-lysinium(1+) | intracellular | 4.1.1.20 | Psta_0151 | -
UDP-N-acetylmuramoyl-L-alanyl-D-glutamate:(L)-meso-2,6-diaminoheptanedioate gamma-ligase (ADP-forming) | H(+) + UDP-N-acetylmuramoyl-L-alanyl-D-gamma-glutamyl-meso-2,6-diaminoheptanedioate(4-) + ADP + phosphate ⇌ ATP + meso-2,6-diaminopimelic acid dizwitterion + UDP-N-acetylmuramoyl-L-alanyl-D-glutamate(4-) | intracellular | 6.3.2.13 | Psta_3910 | -
2,3,4,5-Tetrahydrodipicolinate:NAD+ oxidoreductase | H(+) + NADH(2-) + (S)-2,3-dihydrodipicolinate ⇌ (S)-2,3,4,5-tetrahydrodipicolinate(2-) + NAD(+) | intracellular | 1.3.1.26 | Psta_0616 | -
L-aspartate-4-semialdehyde hydro-lyase [adding pyruvate and cyclizing; (2S,4S)-4-hydroxy-2,3,4,5-tetrahydrodipicolinate-forming] | pyruvate + L-aspartate 4-semialdehyde ⇌ H(+) + H2O + (4S)-4-hydroxy-2,3,4,5-tetrahydro-(2S)-dipicolinate | intracellular | 4.3.3.-, 4.3.3.7 | Psta_0546 or Psta_1258 or Psta_3039 | -
2-Hydroxybutane-1,2,4-tricarboxylate hydro-lyase | H2O + but-1-ene-1,2,4-tricarboxylate ⇌ (2R)-homocitrate | intracellular | 4.2.1.114, 4.2.1.36, 4.2.1.79 | Psta_2259 | -